One subsystem of Andres (Talon-Jost/SynCom), a genome-scale metabolic model of an organism or community that the file does not name: 7 reactions and 3 genes.

1. CTP:alpha-D-glucose-1-phosphate cytidylyltransferase, EC 2.7.7.33
   Glucose-1-phosphate + CTP ⇌ PPi + CDP-glucose  (cytosol)
   Genes: gnl_DSMZ_unitig_0_quiver_consensus_1786354_1787121
   KEGG R00956; MetaNetX MNXR99842

2. alpha-D-Glucose 1-phosphate 1,6-phosphomutase, EC 5.4.2.2, 2.7.5.1
   Glucose-1-phosphate ⇌ D-glucose-6-phosphate  (cytosol)
   Genes: gnl_DSMZ_unitig_0_quiver_consensus_6865532_6866815
   KEGG R08639; MetaNetX MNXR102548

3. D-Ribose 1,5-phosphomutase, EC 5.4.2.2, 2.7.5.1
   Ribose 1-phosphate ⇌ ribose-5-phosphate  (cytosol)
   Genes: gnl_DSMZ_unitig_0_quiver_consensus_6865532_6866815
   MetaNetX MNXR106810

4. myo-Inositol:NAD+ 2-oxidoreductase, EC 1.1.1.18
   NAD + L-Inositol ⇌ H+ + NADH + 2-Inosose  (cytosol)
   Genes: gnl_DSMZ_unitig_0_quiver_consensus_2755930_2756934
   KEGG R01183; MetaNetX MNXR100842

5. alpha-D-Hexose 1-phosphate 1,6-phosphomutase, EC 5.4.2.2, 2.7.5.1
   alpha-D-Hexose 1-phosphate ⇌ alpha-D-Hexose 6-phosphate  (cytosol)
   Genes: gnl_DSMZ_unitig_0_quiver_consensus_6865532_6866815
   KEGG R03319; MetaNetX MNXR108091

6. alpha-D-glucose 1,6-phosphomutase, EC 5.4.2.2, 2.7.5.1
   Glucose-1-phosphate ⇌ beta-D-Glucose 6-phosphate  (cytosol)
   Genes: gnl_DSMZ_unitig_0_quiver_consensus_6865532_6866815

7. D-Ribose 1,5-phosphomutase, EC 5.4.2.2, 2.7.5.1
   Ribose 1-phosphate ⇌ alpha-D-Ribose 5-phosphate  (cytosol)
   Genes: gnl_DSMZ_unitig_0_quiver_consensus_6865532_6866815

Genes: gnl_DSMZ_unitig_0_quiver_consensus_1786354_1787121, gnl_DSMZ_unitig_0_quiver_consensus_6865532_6866815, gnl_DSMZ_unitig_0_quiver_consensus_2755930_2756934

Subsystem: streptomycin biosynthesis